Metabolism of other amino acids in Homo sapiens
Subsystem of ecModel_batch (SysBioChalmers/EnzymeConstrained_humanModels), a genome-scale metabolic model of Homo sapiens. It holds 16 reactions and 5 genes.

- ATP [cytosol] + H+ [cytosol] + selenate [cytosol] + 6.3131e-05 prot_O43252 [extracellular] → adenylylselenate [cytosol] + PPi [cytosol]. (No1), encoded by PAPSS1.
- adenylylselenate [cytosol] + ATP [cytosol] + 6.3131e-05 prot_O43252 [extracellular] → 3-phosphoadenylylselenate [cytosol] + ADP [cytosol] + H+ [cytosol]. (No1), encoded by PAPSS1.
- 3-phosphoadenylylselenate + NADPH → H+ + NADP+ + PAP + selenite in the cytosol. HMR_7130, no gene assigned.
- 4 H+ + 3 NADPH + selenite → pmet_HMR_7131 in the cytosol. (arm), encoded by TXNRD2 or TXNRD1.
- 2.5025e-05 prot_Q9NNW7 [extracellular] + pmet_HMR_7131 [cytosol] → 3 H2O [cytosol] + 3 NADP+ [cytosol] + selenide [cytosol]. (No1), encoded by TXNRD2.
- alanine [cytosol] + H+ [cytosol] + pyridoxal-phosphate [cytosol] + selenide [cytosol] + 6.0386e-06 prot_Q96I15 [extracellular] → pyridoxine-phosphate [cytosol] + selenocysteine [cytosol]. (No1), encoded by SCLY.
- pyridoxine-phosphate [cytosol] + selenocysteine [cytosol] + 6.0386e-06 prot_Q96I15 [extracellular] → alanine [cytosol] + H+ [cytosol] + pyridoxal-phosphate [cytosol] + selenide [cytosol]. (reversible) (No1), encoded by SCLY.
- 3 H2O + 3 NADP+ + selenide → pmet_HMR_7131_REV in the cytosol. (reversible) (arm), encoded by TXNRD2 or TXNRD1.
- 5.9647e-06 prot_Q9NNW7 [extracellular] + pmet_HMR_7131_REV [cytosol] → 4 H+ [cytosol] + 3 NADPH [cytosol] + selenite [cytosol]. (reversible) (No1), encoded by TXNRD2.
- 5.9647e-06 prot_Q16881 [extracellular] + pmet_HMR_7131_REV [cytosol] → 4 H+ [cytosol] + 3 NADPH [cytosol] + selenite [cytosol]. (reversible) (No2), encoded by TXNRD1.
- SAM + selenocysteine → H+ + SAH + se-methyl-L-selenocysteine in the cytosol. (reversible) (EC 2.1.1.9), no gene assigned.
- H+ + SAH + se-methyl-L-selenocysteine → SAM + selenocysteine in the cytosol. HMR_7140 (EC 2.1.1.9), no gene assigned.
- H2O [cytosol] + se-methyl-L-selenocysteine [cytosol] + 6.0386e-06 prot_Q96I15 [extracellular] → H+ [cytosol] + methaneselenol [cytosol] + NH3 [cytosol] + pyruvate [cytosol]. (No1), encoded by SCLY.
- 2-oxobutyrate [cytosol] + H+ [cytosol] + methaneselenol [cytosol] + NH3 [cytosol] + 3.7037e-05 prot_P32929 [extracellular] → H2O [cytosol] + selenomethionine [cytosol]. (reversible) (No1), encoded by CTH.
- H2O [cytosol] + selenomethionine [cytosol] + 3.7037e-05 prot_P32929 [extracellular] → 2-oxobutyrate [cytosol] + H+ [cytosol] + methaneselenol [cytosol] + NH3 [cytosol]. (No1), encoded by CTH.
- 2.5025e-05 prot_Q16881 [extracellular] + pmet_HMR_7131 [cytosol] → 3 H2O [cytosol] + 3 NADP+ [cytosol] + selenide [cytosol]. (No2), encoded by TXNRD1.

Genes: PAPSS1, TXNRD2, TXNRD1, SCLY, CTH